UDP-N-acetylmuramoyl-pentapeptide biosynthesis III (meso-diaminopimelate containing) in an organism or community that the file does not name
Subsystem of GCA_030284685.1 (dienerlab/2026_strain_course), a genome-scale metabolic model of an organism or community that the file does not name. It holds 8 reactions and 7 genes.

- Phosphoenolpyruvate + UDP-N-acetylglucosamine → Phosphate + UDP-N-acetylglucosamine enolpyruvate in the cytosol. Phosphoenolpyruvate:UDP-N-acetyl-D-glucosamine 1-carboxyvinyl-transferase (EC 2.5.1.7), encoded by JASUZV010000002_1_45 or JASUZV010000003_1_6. KEGG R00660; MetaNetX MNXR105032.
- H+ + NADH + UDP-N-acetylglucosamine enolpyruvate → NAD + UDP-MurNAc in the cytosol. UDP-N-acetylmuramate:NADP+ oxidoreductase (EC 1.3.1.98), encoded by JASUZV010000002_1_74. MetaNetX MNXR108012.
- ATP + L-Alanine + UDP-MurNAc → Phosphate + H+ + ADP + UDP-N-acetylmuramoyl-L-alanine in the cytosol. UDP-N-acetylmuramate:L-alanine ligase (ADP-forming) (EC 6.3.2.8), encoded by JASUZV010000007_1_107. MetaNetX MNXR105039.
- H+ + NADPH + UDP-N-acetylglucosamine enolpyruvate → NADP + UDP-MurNAc in the cytosol. UDP-N-acetylmuramate:NADP+ oxidoreductase (EC 1.3.1.98), encoded by JASUZV010000002_1_74. MetaNetX MNXR105041.
- ATP + 2 D-Alanine → Phosphate + H+ + ADP + Ala-Ala in the cytosol. D-AlanineD-Alanine ligase (ADP-forming) (EC 6.3.2.4), encoded by JASUZV010000002_1_21. KEGG R01150; MetaNetX MNXR95678.
- ATP + Ala-Ala + UDP-N-acetylmuramoyl-L-alanyl-D-glutamyl-L-lysine → Phosphate + H+ + ADP + UDP-N-acetylmuramoyl-L-alanyl-D-glutamyl-L-lysyl-D-alanyl-D-alanine in the cytosol. UDP-N-acetylmuramoyl-L-alanyl-D-glutamyl-L-lysine:alanyl-D-alanine ligase (ADP-forming) (EC 6.3.2.10), encoded by JASUZV010000002_1_28.
- ATP + Ala-Ala + UDP-N-acetylmuramoyl-L-alanyl-D-gamma-glutamyl-meso-2-6-diaminopimelate → Phosphate + H+ + ADP + UDP-N-acetylmuramoyl-L-alanyl-D-glutamyl-6-carboxy-L-lysyl-D-alanyl- D-alanine in the cytosol. UDP-N-acetylmuramoyl-L-alanyl-D-glutamyl-meso-2,6-diaminoheptanedioate:D-alanyl-D-alanine ligase(ADP-forming) (EC 6.3.2.10), encoded by JASUZV010000002_1_28. KEGG R04617; MetaNetX MNXR109004.
- ATP + meso-2,6-Diaminopimelate + UDP-N-acetylmuramoyl-L-alanyl-D-glutamate → Phosphate + H+ + ADP + UDP-N-acetylmuramoyl-L-alanyl-D-gamma-glutamyl-meso-2-6-diaminopimelate in the cytosol. UDP-N-acetylmuramoyl-L-alanyl-D-glutamate:(L)-meso-2,6-diaminoheptanedioate gamma-ligase (ADP-forming) (EC 6.3.2.13), encoded by JASUZV010000007_1_21. KEGG R02788; MetaNetX MNXR107722.